Cysteine Metabolism in Bacillus subtilis subsp. subtilis str. 168
Subsystem of bsub (cdanielmachado/carveme), a genome-scale metabolic model of Bacillus subtilis subsp. subtilis str. 168. It holds 12 reactions and 15 genes.
The model file names no subsystems; reactions are grouped by the subsystem or pathway that their identifiers have in BiGG, VMH, KEGG or MetaCyc, so a group may be only a fragment of its pathway.

1. Adenylyl-sulfate kinase, EC 2.7.1.25
   Adenosine 5'-phosphosulfate + ATP → ADP + H+ + 3'-Phosphoadenylyl sulfate  (cytosol)
   Genes: yisZ or cysC

2. Phosphoadenylyl-sulfate reductase (thioredoxin), EC 1.8.4.8
   3'-Phosphoadenylyl sulfate + Reduced thioredoxin → 2 H+ + Adenosine 3',5'-bisphosphate + Sulfite + Oxidized thioredoxin  (cytosol)
   Genes: ydbP or cysH or yneN

3. 3',5'-bisphosphate nucleotidase, EC 3.1.3.7, 3.1.3.97
   H2O + Adenosine 3',5'-bisphosphate → AMP + Phosphate  (cytosol)

4. Alanyl aminopeptidase (cys-gly), EC 3.4.11.1, 3.4.11.2, 3.4.11.23, 3.4.13.-, 3.4.13.18
   Cys Gly + H2O → L-Cysteine + Glycine  (cytosol)
   Genes: yqjE or papA or nifS or pepA or (mapA and pepA)

5. Cysteine Desulfhydrase, EC 4.4.1.1, 4.4.1.28, 4.4.1.8
   L-Cysteine + H2O → Hydrogen sulfide + Ammonium + Pyruvate  (cytosol)
   Genes: patB

6. Cysteine synthase, EC 2.5.1.47, 2.5.1.65
   O-Acetyl-L-serine + Hydrogen sulfide → Acetate + L-Cysteine + H+  (cytosol)
   Genes: ytkP

7. Cysteine desulfurase
   L-Cysteine ⇌ L-Alanine + Sulfur  (cytosol)
   Genes: nifS

8. Cysteine synthase, EC 2.5.1.47, 2.5.1.65
   O-Acetyl-L-serine + Hydrogen sulfide → Acetate + L-Cysteine + H+  (cytosol)
   Genes: cysK

9. Serine O-acetyltransferase, EC 2.3.1.30
   Acetyl-CoA + L-Serine ⇌ O-Acetyl-L-serine + Coenzyme A  (cytosol)
   Genes: cysE

10. Cysteine synthase  Thiosulfate, EC 2.5.1.47, 2.5.1.49, 4.2.99.8
   O-Acetyl-L-serine + Reduced thioredoxin + Thiosulfate → Acetate + L-Cysteine + H+ + Sulfite + Oxidized thioredoxin  (cytosol)
   Genes: cysK

11. O-acetyl-L-serine sulfhydrylase, EC 2.5.1.47
   O-Acetyl-L-serine + Thiosulfate → Acetate + S-Sulfo-L-cysteine  (cytosol)
   Genes: cysK or metI

12. S-sulfo-L-cysteine sulfite lyase
   2 Reduced glutathione + S-Sulfo-L-cysteine → L-Cysteine + Oxidized glutathione + H+ + Sulfite  (cytosol)

Genes: yisZ, cysC, cysK, yqjE, papA, nifS, pepA, mapA, patB, ytkP, ydbP, cysH, yneN, cysE, metI